Glycine, serine, alanine, and threonine metabolism in Escherichia coli FVEC1412
Subsystem of AGORA2 Escherichia coli FVEC1412, a genome-scale metabolic model of Escherichia coli FVEC1412, version 2.01. It holds 21 reactions and 38 genes.

reaction | equation | compartment | EC | gene rule | PMID
aspartate kinase, irreversible | L-aspartate + ATP -> 4-Phospho-L-aspartate + ADP | cytosol | - | 656380.3.174.peg or 656380.3.390.peg or 656380.3.5081.peg | -
aspartate-semialdehyde dehydrogenase | L-Aspartate 4-semialdehyde + NADP+ + phosphate <-> 4-Phospho-L-aspartate + H+ + NADPH | cytosol | 1.2.1.11 | 656380.3.2418_2.peg or 656380.3.4503_2.peg | -
choline dehydrogenase | Choline + NAD+ -> betaine aldehyde + H+ + NADH | cytosol | 1.1.1.-, 1.1.1.1 | ECGG_RS19990 or (ECGG_RS02265 or ECGG_RS22585 or WP_001362455.1 or ECGG_RS19900 or ECGG_RS14005 or WP_000645191.1 or WP_001058802.1 or ECGG_RS13150) | -
betaine-aldehyde dehydrogenase | betaine aldehyde + H2O + NAD+ -> glycine betaine + 2 H+ + NADH | cytosol | 1.2.1.8 | ECGG_RS19985 | -
betaine-aldehyde dehydrogenase | betaine aldehyde + H2O + NADP+ -> glycine betaine + 2 H+ + NADPH | cytosol | 1.2.1.8 | ECGG_RS19985 | -
homoserine dehydrogenase (NADH) | L-homoserine + NAD+ <-> L-Aspartate 4-semialdehyde + H+ + NADH | cytosol | 1.1.1.3 | 656380.3.174_1.peg or 656380.3.5081_1.peg | -
homoserine dehydrogenase (NADPH) | L-homoserine + NADP+ <-> L-Aspartate 4-semialdehyde + H+ + NADPH | cytosol | 1.1.1.3 | 656380.3.174.peg or 656380.3.5081.peg | -
homoserine kinase | ATP + L-homoserine -> ADP + H+ + O-phosphonato-L-homoserine(2-) | cytosol | 2.7.1.39 | 656380.3.175_6.peg | -
Threonine Synthase | H2O + O-phosphonato-L-homoserine(2-) -> phosphate + L-threonine | cytosol | 4.2.3.1 | 656380.3.176.peg | -
Threonine aldolase | L-threonine -> Acetaldehyde + Glycine | cytosol | - | 656380.3.1546.peg | -
glycine-cleavage complex | Glycine + H+ + Lipoylprotein -> S-Aminomethyldihydrolipoylprotein + CO2 | cytosol | 1.4.4.2 | ECGG_RS06245 | -
glycine cleavage complex | S-Aminomethyldihydrolipoylprotein + 5,6,7,8-Tetrahydrofolate -> Dihydrolipolprotein + 5,10-Methylenetetrahydrofolate + Ammonium | cytosol | 2.1.2.10 | (ECGG_RS06235 and ECGG_RS06240) or (ECGG_RS08240 or WP_001028614.1) | -
glycine-cleavage complex | Dihydrolipolprotein + NAD+ -> H+ + Lipoylprotein + NADH | cytosol | 1.8.1.4 | ECGG_RS21180 or (ECGG_RS06240 and ECGG_RS06245) or unknown genes and ECGG_RS06240) | -
Glycine Hydroxymethyltransferase, Reversible | L-serine + 5,6,7,8-Tetrahydrofolate <-> Glycine + H2O + 5,10-Methylenetetrahydrofolate | cytosol | 2.1.2.1 | 656380.3.2635.peg | -
glycine C-acetyltransferase | Acetyl-CoA + Glycine <-> L-2-amino-3-oxobutanoic acid + CoA | cytosol | 2.3.1.29 | 656380.3.3636_5.peg or 656380.3.4743_4.peg | -
L-threonine dehydrogenase | NAD+ + L-threonine -> L-2-amino-3-oxobutanoic acid + H+ + NADH | cytosol | 1.1.1.103 | 656380.3.4742.peg | -
L-Threonine Deaminase | L-threonine -> 2-Oxobutanoate + Ammonium | cytosol | 4.3.1.19 | 656380.3.3777_2.peg or 656380.3.4905_3.peg | -
O-carbamoyl-L-serine ammonia-lyase (decarboxylating; pyruvate-forming) | H2O + H+ + O-Carbamoyl-L-serine <-> CO2 + 2 Ammonium + Pyruvate | cytosol | - | WP_000624291.1 or WP_000626404.1 | -
Phosphoserine Transaminase | 3-phosphonatooxypyruvate(3-) + L-glutamate -> 2-Oxoglutarate + O-Phospho-L-serine | cytosol | 2.6.1.52 | 656380.3.1586_2.peg | -
Phosphoserine Phosphatase (L-Serine) | H2O + O-Phospho-L-serine -> phosphate + L-serine | cytosol | 3.1.3.3 | 656380.3.150_4.peg | -
d_Serine deaminase | D-serine -> Ammonium + Pyruvate | cytosol | 4.3.1.18 | ECGG_RS08840 or WP_000426461.1 | -